One subsystem of AGORA2 Helicobacter pylori HP250ASi, a genome-scale metabolic model of Helicobacter pylori HP250ASi, version 2.01: 12 reactions and 13 genes.
Reactions are grouped by the subsystem they have in other AGORA2 strains.

1. Erythrose 4-phosphate dehydrogenase, EC 1.2.1.72
   D-Erythrose 4-phosphate + Water + Nicotinamide adenine dinucleotide <-> 4-Phospho-D-erythronate + 2 proton + Nicotinamide adenine dinucleotide - reduced  (cytoplasm)
   Genes: 1159069.3.1276.peg or 1159069.3.1381.peg

2. Erythronate 4-phosphate (4per) dehydrogenase, EC 1.1.1.290
   4-Phospho-D-erythronate + Nicotinamide adenine dinucleotide <-> proton + Nicotinamide adenine dinucleotide - reduced + 2-Oxo-3-hydroxy-4-phosphobutanoate  (cytoplasm)
   Genes: 1159069.3.1137_4.peg or 1159069.3.1534_4.peg

3. O-Phospho-4-hydroxy-L-threonine:2-oxoglutarate aminotransferase, EC 2.6.1.52
   L-glutamate + 2-Oxo-3-hydroxy-4-phosphobutanoate <-> 2-Oxoglutarate + O-Phospho-4-hydroxy-L-threonine  (cytoplasm)
   Genes: 1159069.3.1070.peg

4. 4-Hydroxy-L-threonine synthase, EC 4.2.3.1
   Water + O-Phospho-4-hydroxy-L-threonine -> 4-Hydroxy-L-threonine + hydrogenphosphate  (cytoplasm)
   Genes: WP_001950197.1 or HMPREF1441_RS07055

5. NAD-dependent threonine 4-phosphate dehydrogenase, EC 1.1.1.262
   Nicotinamide adenine dinucleotide + O-Phospho-4-hydroxy-L-threonine <-> 2-Amino-3-oxo-4-phosphonooxybutyrate + proton + Nicotinamide adenine dinucleotide - reduced  (cytoplasm)
   Genes: 1159069.3.18_6.peg

6. 4-hydroxythreonine-4-phosphate dehydrogenase, EC 1.1.1.262
   2-Amino-3-oxo-4-phosphonooxybutyrate + proton -> 3-Amino-2-oxopropyl phosphate + Carbon dioxide  (cytoplasm)
   Genes: WP_001949357.1 or HMPREF1441_RS00100

7. pyridoxine 5-phosphate synthase, EC 2.6.99.2
   3-Amino-2-oxopropyl phosphate + 1-deoxy-D-xylulose 5-phosphate -> 2 Water + proton + Pyridoxine 5-phosphate + hydrogenphosphate  (cytoplasm)
   Genes: 1159069.3.19.peg

8. 4-(phosphonooxy)threonine:NAD oxidoreductase
   Nicotinamide adenine dinucleotide + O-Phospho-4-hydroxy-L-threonine <-> 3-Amino-2-oxopropyl phosphate + Carbon dioxide + Nicotinamide adenine dinucleotide - reduced  (cytoplasm)
   Genes: WP_001949357.1 or HMPREF1441_RS00100

9. Pyridoxamine Kinase, EC 2.7.1.35
   ATP + Pyridoxamine -> ADP + proton + Pyridoxamine 5-phosphate  (cytoplasm)
   Genes: WP_000261675.1 or HMPREF1441_RS03900

10. Pyridoxine Kinase, EC 2.7.1.35
   ATP + Pyridoxine -> ADP + proton + Pyridoxine 5-phosphate  (cytoplasm)
   Genes: HMPREF1441_RS03900 or WP_000261675.1

11. Pyridoxine:Oxygen Oxidoreductase (Deaminating) irreversible
   O2 + Pyridoxine -> Hydrogen peroxide + Pyridoxal  (cytoplasm)

12. Pyridoxal Kinase, EC 2.7.1.35
   ATP + Pyridoxal -> ADP + proton + Pyridoxal 5-phosphate  (cytoplasm)
   Genes: HMPREF1441_RS03900 or WP_000261675.1

Genes: WP_001950197.1, HMPREF1441_RS07055, WP_001949357.1, HMPREF1441_RS00100, 1159069.3.1276.peg, 1159069.3.1381.peg, 1159069.3.1070.peg, 1159069.3.19.peg, 1159069.3.1137_4.peg, 1159069.3.1534_4.peg, 1159069.3.18_6.peg, WP_000261675.1, HMPREF1441_RS03900

Subsystem: Vitamin B6 metabolism